Teichoic acid biosynthesis - Brachybacterium sp. GU-2
KEGG pathway brac00552
Organism: Brachybacterium sp. GU-2 (Prokaryotes > Bacteria > Actinomycetota > Brachybacterium)
Derived from the reference map by orthology, which does not show that the pathway is active here.
Class: Metabolism > Glycan biosynthesis and metabolism

Reactions:
  di-trans,poly-cis-Undecaprenyl diphosphate => di-trans,poly-cis-Undecaprenyl phosphate. di-trans,poly-cis-Undecaprenyl diphosphate + H2O <=> di-trans,poly-cis-Undecaprenyl phosphate + Orthophosphate (R05627, EC 3.6.1.27). Catalysed by undecaprenyl-diphosphatase: RBL05_06610.
  UDP-N-acetyl-D-glucosamine + di-trans,poly-cis-Undecaprenyl phosphate => N-Acetyl-alpha-D-glucosaminyl-diphospho-ditrans,octacis-undecaprenol. UDP-N-acetyl-D-glucosamine + di-trans,poly-cis-Undecaprenyl phosphate <=> N-Acetyl-alpha-D-glucosaminyl-diphospho-ditrans,octacis-undecaprenol + UMP (R12859, EC 2.7.8.33). Catalysed by UDP-GlcNAc:undecaprenyl-phosphate/decaprenyl-phosphate GlcNAc-1-phosphate transferase: RBL05_08310.
